One subsystem of reduced_model_S20 (LewisLabUCSD/iCHO3K), a genome-scale metabolic model of an organism or community that the file does not name: 5 reactions and 9 genes.

1. beta-glucuronidase, lysosomal
   h2o + hyaluronan => d-glucuronate + hyaluronan degradation product 1  (lysosome)
   Genes: Gusb or Hyal3

2. beta-N-acetylhexosaminidase, lysosomal
   h2o + hyaluronan degradation product 1 => n-acetyl-d-glucosamine + hyaluronan biosynthesis, precursor 1  (lysosome)
   Genes: Hexa or (Hexa and LOC100756663 and LOC100756951 and LOC100766960)

3. beta-glucuronidase, lysosomal
   2 h2o + hyaluronan biosynthesis, precursor 1 => n-acetyl-d-glucosamine + d-glucuronate  (lysosome)
   Genes: Gusb

4. hyaluronan synthase
   udp-d-glucuronate [cytosol] + udp-n-acetyl-d-glucosamine [cytosol] => 2 proton [cytosol] + 2 udp c9h11n2o12p2 [cytosol] + hyaluronan biosynthesis, precursor 1 [extracellular space]
   Genes: Has2 or Has3 or LOC113833756

5. hyaluronan synthase
   udp-d-glucuronate [cytosol] + udp-n-acetyl-d-glucosamine [cytosol] + hyaluronan biosynthesis, precursor 1 [extracellular space] => 2 proton [cytosol] + 2 udp c9h11n2o12p2 [cytosol] + hyaluronan [extracellular space]
   Genes: Has2 or Has3 or LOC113833756

Genes: Gusb, Hyal3, Has2, Has3, LOC113833756, Hexa, LOC100756663, LOC100756951, LOC100766960

Subsystem: HYALURONAN METABOLISM